1262703.0 (lanl/friendlyNets): glycine biosynthesis II
Organism: Anaerotruncus sp. CAG:390
3 reactions.
The model file names no subsystems; reactions are grouped by the subsystem or pathway that their identifiers have in BiGG, VMH, KEGG or MetaCyc, so a group may be only a fragment of its pathway.

1. RXN-8629, EC 1.8.1.4
   DIHYDROLIPOYL-GCVH + NAD → PROTEIN-LIPOYLLYSINE + NADH + H+  (cytosol)

2. glycine:H-protein-lipoyllysine oxidoreductase (decarboxylating, acceptor-amino-methylating), EC 1.4.4.2
   Glycine + H+ + PROTEIN-LIPOYLLYSINE → CO2 + AMINOMETHYLDIHYDROLIPOYL-GCVH  (cytosol)

3. [protein]-8-S-aminomethyldihydrolipoyllysine:tetrahydrofolate aminomethyltransferase (ammonia-forming), EC 2.1.2.10
   AMINOMETHYLDIHYDROLIPOYL-GCVH + Tetrahydrofolate → NH3 + 5-10-Methylenetetrahydrofolate + DIHYDROLIPOYL-GCVH  (cytosol)